dTDP-3-acetamido-3,6-dideoxy-alpha-D-glucose biosynthesis in an organism or community that the file does not name
Subsystem of filtered-Reactions.tbl (DriesClose/Validation-PaRMMoSaHN), a genome-scale metabolic model of an organism or community that the file does not name. It holds 3 reactions and 7 genes.

reaction | equation | compartment | EC | gene rule | PMID
rxn01675_c0: dTTP:alpha-D-glucose-1-phosphate thymidylyltransferase | Glucose-1-phosphate + TTP <-> PPi + dTDPglucose | cytosol | 2.7.7.24 | HFBJIN_13580 or HFBJIN_24235 | -
rxn01997_c0: dTDPglucose 4,6-hydro-lyase | dTDPglucose -> H2O + dTDP-4-oxo-6-deoxy-D-glucose | cytosol | 4.2.1.46 | HFBJIN_13460 or HFBJIN_24225 | -
rxn04285_c0: dTDP-3-amino-3,6-dideoxy-alpha-D-glucopyranose:2-oxoglutarate aminotransferase | L-Glutamate + dTDP-3-oxo-6-deoxy-D-glucose <-> 2-Oxoglutarate + dTDP-3-amino-3,6-dideoxy-D-glucose | cytosol | 2.6.1.89 | HFBJIN_11470 or HFBJIN_13555 or HFBJIN_24825 | -